Serratia_liquefaciens_S38_bc38__testmultiplegenomes_RAST_fbamodel_SEED_model (TheMEMOLab/SalmonMicrobialGenomeAtlas_SMGA): Thiamine metabolism
Organism: Serratia liquefaciens
11 reactions and 9 genes.
The model file names no subsystems; reactions are grouped by the subsystem or pathway that their identifiers have in BiGG, VMH, KEGG or MetaCyc, so a group may be only a fragment of its pathway.

- H2O + Thiamin → H+ + Toxopyrimidine + 4-Methyl-5--2-hydroxyethyl-thiazole in the cytosol_0. Thiamin hydrolase (EC 3.5.99.2), encoded by Serratia_liquefaciens_S38_bc38__testmultiplegenomes.RAST.CDS.4829.
- ATP + Toxopyrimidine → ADP + H+ + 4-Amino-5-phosphomethyl-2-methylpyrimidine in the cytosol_0. ATP:4-amino-5-hydroxymethyl-2-methylpyrimidine 5-phosphotransferase (EC 2.7.1.49), encoded by Serratia_liquefaciens_S38_bc38__testmultiplegenomes.RAST.CDS.4277.
- ATP + H+ + 4-Amino-5-phosphomethyl-2-methylpyrimidine → ADP + 4-Amino-2-methyl-5-diphosphomethylpyrimidine in the cytosol_0. ATP:4-amino-2-methyl-5-phosphomethylpyrimidine phosphotransferase (EC 2.7.4.7), encoded by Serratia_liquefaciens_S38_bc38__testmultiplegenomes.RAST.CDS.4277.
- 4-Methyl-5--2-phosphoethyl-thiazole + 4-Amino-2-methyl-5-diphosphomethylpyrimidine → PPi + Thiamine phosphate in the cytosol_0. 2 methyl 4 amino 5 hydroxymethylpyrimidine diphosphate 4 methyl 5 2 phosphoethyl thiazole 2 methyl 4 aminopyridine 5 methenyltransferase (EC 2.5.1.3), encoded by Serratia_liquefaciens_S38_bc38__testmultiplegenomes.RAST.CDS.2736.
- ATP + H+ + Thiamine phosphate → ADP + TPP in the cytosol_0. ATP:thiamin-phosphate phosphotransferase (EC 2.7.4.16), encoded by Serratia_liquefaciens_S38_bc38__testmultiplegenomes.RAST.CDS.2012.
- 2 H+ + 4-Amino-2-methyl-5-diphosphomethylpyrimidine + 2-(2-Carboxy-4-methylthiazol-5-yl)ethyl phosphate → CO2 + PPi + Thiamine phosphate in the cytosol_0. thiamine phosphate diphosphorylase (EC 2.5.1.3), encoded by Serratia_liquefaciens_S38_bc38__testmultiplegenomes.RAST.CDS.2736.
- S-Adenosyl-L-methionine + AIR ⇌ Formate + L-Methionine + H+ + CO + 4-Amino-5-phosphomethyl-2-methylpyrimidine + 5'-Deoxyadenosine in the cytosol_0. thiC gene name (EC 4.1.99.17), encoded by Serratia_liquefaciens_S38_bc38__testmultiplegenomes.RAST.CDS.2735.
- ATP + 4-Methyl-5--2-hydroxyethyl-thiazole → ADP + H+ + 4-Methyl-5--2-phosphoethyl-thiazole in the cytosol_0. ATP:4-methyl-5-(2-hydroxyethyl)-thiazole 2-phosphotransferase (EC 2.7.1.50), encoded by Serratia_liquefaciens_S38_bc38__testmultiplegenomes.RAST.CDS.4276.
- Pyruvate + H+ + Glyceraldehyde3-phosphate → CO2 + 1-deoxy-D-xylulose5-phosphate in the cytosol_0. 1-Deoxy-D-xylulose-5-phosphate pyruvate-lyase (carboxylating) (EC 2.2.1.7), encoded by Serratia_liquefaciens_S38_bc38__testmultiplegenomes.RAST.CDS.2009.
- ATP + Thiamin → ADP + H+ + Thiamine phosphate in the cytosol_0. ATP:thiamine phosphotransferase (EC 2.7.1.89), encoded by Serratia_liquefaciens_S38_bc38__testmultiplegenomes.RAST.CDS.1028.
- O2 + Glycine → H2O2 + Iminoglycine in the cytosol_0. glycine oxidase (EC 1.4.3.19), encoded by Serratia_liquefaciens_S38_bc38__testmultiplegenomes.RAST.CDS.1692.